One subsystem of HS (PaulineGHG/aucomana), a genome-scale metabolic model of an organism or community that the file does not name: 3 reactions and 5 genes.

- (R)-S-lactoylglutathione <=> glutathione + methylglyoxal in the cytosol. lactoylglutathione lyase, encoded by (EcHS_A1728) or (EcHS_A0189).
- (R)-S-lactoylglutathione + H2O => H+ + glutathione + (R)-lactate in the cytosol. hydroxyacylglutathione hydrolase, encoded by (EcHS_A0216) or (EcHS_A1034).
- (R)-lactate + 2 an oxidized c-type cytochrome => pyruvate + 2 a reduced c-type cytochrome + 2 H+ in the cytosol. (R)-lactate:ferricytochrome-c 2-oxidoreductase, encoded by EcHS_A1768.

Subsystem: PWY-5386-1